# O-Antigen nucleotide sugar biosynthesis - Salmonella enterica subsp. enterica serovar Typhimurium LT2
KEGG pathway stm00541
Organism: Salmonella enterica subsp. enterica serovar Typhimurium LT2 (Prokaryotes > Bacteria > Enterobacteria > Salmonella)
Projected from a reference pathway through KEGG orthologs, so not all of it need apply to this organism.
Class: Metabolism > Glycan biosynthesis and metabolism

Und-P-alpha-L-Ara4N biosynthesis, UDP-Glc => UDP-L-Ara4FN => Und-P-alpha-L-Ara4N (module M00761, complete in this genome):
1. UDP-glucose => UDP-glucuronate. UDP-glucose + H2O + 2 NAD+ <=> UDP-glucuronate + 2 NADH + 2 H+ (R00286, EC 1.1.1.22). Catalysed by UDPglucose 6-dehydrogenase: udg (STM2080).
2. UDP-glucuronate => UDP-L-Ara4O. UDP-glucuronate + NAD+ <=> UDP-L-Ara4O + CO2 + NADH + H+ (R07658, EC 1.1.1.305). Catalysed by UDP-4-amino-4-deoxy-L-arabinose formyltransferase / UDP-glucuronic acid dehydrogenase (UDP-4-keto-hexauronic acid decarboxylating): yfbG (STM2299).
3. UDP-L-Ara4O => UDP-L-Ara4N. UDP-L-Ara4O + L-Glutamate <=> UDP-L-Ara4N + 2-Oxoglutarate (R07659, EC 2.6.1.87). Catalysed by UDP-4-amino-4-deoxy-L-arabinose-oxoglutarate aminotransferase: yfbE (STM2297).
4. UDP-L-Ara4N => UDP-L-Ara4FN. 10-Formyltetrahydrofolate + UDP-L-Ara4N <=> Tetrahydrofolate + UDP-L-Ara4FN (R07660, EC 2.1.2.13). Catalysed by UDP-4-amino-4-deoxy-L-arabinose formyltransferase / UDP-glucuronic acid dehydrogenase (UDP-4-keto-hexauronic acid decarboxylating): yfbG.
5. UDP-L-Ara4FN => Undecaprenyl phosphate alpha-L-Ara4FN. UDP-L-Ara4FN + di-trans,poly-cis-Undecaprenyl phosphate <=> Undecaprenyl phosphate alpha-L-Ara4FN + UDP (R07661, EC 2.4.2.53). Catalysed by undecaprenyl-phosphate 4-deoxy-4-formamido-L-arabinose transferase: pmrF (STM2298).
6. Undecaprenyl phosphate alpha-L-Ara4FN => Undecaprenyl phosphate alpha-L-Ara4N. Undecaprenyl phosphate alpha-L-Ara4FN + H2O <=> Undecaprenyl phosphate alpha-L-Ara4N + Formate (R07662, EC 3.5.1.-). Catalysed by undecaprenyl phosphate-alpha-L-ara4FN deformylase: STM2300.

ADP-LDmanHep biosynthesis, sedoheptulose-7P => ADP-LDmanHep (module M00064, complete in this genome):
1. Sedoheptulose 7-phosphate <=> D-glycero-beta-D-manno-Heptose 7-phosphate (R05645, EC 5.3.1.28). Catalysed by D-sedoheptulose 7-phosphate isomerase: ghmA (STM0310).
2. D-glycero-beta-D-manno-Heptose 7-phosphate => D-glycero-beta-D-manno-Heptose 1,7-bisphosphate. ATP + D-glycero-beta-D-manno-Heptose 7-phosphate <=> ADP + D-glycero-beta-D-manno-Heptose 1,7-bisphosphate (R05646, EC 2.7.1.167). Catalysed by D-beta-D-heptose 7-phosphate kinase / D-beta-D-heptose 1-phosphate adenosyltransferase: rfaE (STM3200).
3. D-glycero-beta-D-manno-Heptose 1,7-bisphosphate => D-glycero-beta-D-manno-Heptose 1-phosphate. D-glycero-beta-D-manno-Heptose 1,7-bisphosphate + H2O <=> D-glycero-beta-D-manno-Heptose 1-phosphate + Orthophosphate (R05647, EC 3.1.3.82). Catalysed by D-glycero-D-manno-heptose 1,7-bisphosphate phosphatase: yaeD (STM0248).
4. D-glycero-beta-D-manno-Heptose 1-phosphate => ADP-D-glycero-beta-D-manno-heptose. ATP + D-glycero-beta-D-manno-Heptose 1-phosphate <=> Diphosphate + ADP-D-glycero-beta-D-manno-heptose (R05644, EC 2.7.7.70). Catalysed by D-beta-D-heptose 7-phosphate kinase / D-beta-D-heptose 1-phosphate adenosyltransferase: rfaE.
5. ADP-D-glycero-beta-D-manno-heptose <=> ADP-L-glycero-beta-D-manno-heptose (R05176, EC 5.1.3.20). Catalysed by ADP-L-glycero-D-manno-heptose 6-epimerase: rfaD (STM3710).

CDP-Abe biosynthesis, Glc-1P => CDP-Abe (module M01030, complete in this genome):
1. D-Glucose 1-phosphate <=> CDP-glucose. CTP + D-Glucose 1-phosphate <=> Diphosphate + CDP-glucose (R00956, EC 2.7.7.33). Catalysed by glucose-1-phosphate cytidylyltransferase: rfbF (STM2092).
2. CDP-glucose => CDP-4-dehydro-6-deoxy-D-glucose. CDP-glucose <=> CDP-4-dehydro-6-deoxy-D-glucose + H2O (R02426, EC 4.2.1.45). Catalysed by CDP-glucose 4,6-dehydratase: rfbG (STM2091).
3. CDP-4-dehydro-6-deoxy-D-glucose => CDP-4-dehydro-3,6-dideoxy-D-glucose. CDP-4-dehydro-3,6-dideoxy-D-glucose + NAD+ + H2O <=> CDP-4-dehydro-6-deoxy-D-glucose + NADH + H+ (R03391, EC 1.17.1.1). Catalysed by CDP-4-dehydro-6-deoxyglucose reductase, E3: rfbI (STM2093); CDP-4-dehydro-6-deoxyglucose reductase, E1: rfbH (STM2090). Alternatively: CDP-4-dehydro-3,6-dideoxy-D-glucose + NADP+ + H2O <=> CDP-4-dehydro-6-deoxy-D-glucose + NADPH + H+ (R03392, EC 1.17.1.1). Catalysed by CDP-4-dehydro-6-deoxyglucose reductase, E3: rfbI; CDP-4-dehydro-6-deoxyglucose reductase, E1: rfbH.
4. CDP-4-dehydro-3,6-dideoxy-D-glucose => CDP-abequose. CDP-4-dehydro-3,6-dideoxy-D-glucose + NADPH + H+ <=> CDP-abequose + NADP+ (R08711, EC 1.1.1.341). Catalysed by CDP-abequose synthase: rfbJ (STM2089).

CMP-KDO biosynthesis, ribulose-5P => CMP-KDO (module M00063, complete in this genome):
1. D-Ribulose 5-phosphate <=> D-Arabinose 5-phosphate. D-Arabinose 5-phosphate <=> D-Ribulose 5-phosphate (R01530, EC 5.3.1.13). Catalysed by arabinose-5-phosphate isomerase: yrbH (STM3315).
2. D-Arabinose 5-phosphate => 3-Deoxy-D-manno-octulosonate 8-phosphate. 3-Deoxy-D-manno-octulosonate 8-phosphate + Orthophosphate <=> Phosphoenolpyruvate + D-Arabinose 5-phosphate + H2O (R03254, EC 2.5.1.55). Catalysed by 2-dehydro-3-deoxyphosphooctonate aldolase (KDO 8-P synthase): kdsA (STM1772).
3. 3-Deoxy-D-manno-octulosonate 8-phosphate => 3-Deoxy-D-manno-octulosonate. 3-Deoxy-D-manno-octulosonate 8-phosphate + H2O <=> 3-Deoxy-D-manno-octulosonate + Orthophosphate (R03350, EC 3.1.3.45). Catalysed by 3-deoxy-D-manno-octulosonate 8-phosphate phosphatase (KDO 8-P phosphatase): yrbI (STM3316).
4. 3-Deoxy-D-manno-octulosonate => CMP-3-deoxy-D-manno-octulosonate. CTP + 3-Deoxy-D-manno-octulosonate <=> Diphosphate + CMP-3-deoxy-D-manno-octulosonate (R03351, EC 2.7.7.38). Catalysed by 3-deoxy-manno-octulosonate cytidylyltransferase (CMP-KDO synthetase): kdsB (STM0988).

dTDP-L-Rha biosynthesis, Glc-1P => dTDP-L-Rha (module M00793, complete in this genome):
1. D-Glucose 1-phosphate => dTDP-glucose. dTTP + D-Glucose 1-phosphate <=> Diphosphate + dTDP-glucose (R02328, EC 2.7.7.24). Catalysed by glucose-1-phosphate thymidylyltransferase: rfbA (STM2095).
2. dTDP-glucose => dTDP-4-oxo-6-deoxy-D-glucose. dTDP-glucose <=> dTDP-4-oxo-6-deoxy-D-glucose + H2O (R06513, EC 4.2.1.46). Catalysed by dTDP-glucose 4,6-dehydratase: rfbB (STM2097), rffG (STM3922).
3. dTDP-4-oxo-6-deoxy-D-glucose <=> dTDP-4-dehydro-beta-L-rhamnose (R06514, EC 5.1.3.13). Catalysed by dTDP-4-dehydrorhamnose 3,5-epimerase: rfbC (STM2094).
4. dTDP-4-dehydro-beta-L-rhamnose => dTDP-L-rhamnose. dTDP-L-rhamnose + NADP+ <=> dTDP-4-dehydro-beta-L-rhamnose + NADPH + H+ (R02777, EC 1.1.1.133). Catalysed by dTDP-4-dehydrorhamnose reductase: rfbD (STM2096).

dTDP-D-Fuc4NAc biosynthesis, Glc-1P => dTDP-D-Fuc4NAc (module M01025, complete in this genome):
1. D-Glucose 1-phosphate => dTDP-glucose. Reaction R02328 (rfbA), as in step 1 of module M00793.
2. dTDP-glucose => dTDP-4-oxo-6-deoxy-D-glucose. Reaction R06513 (rfbB, rffG), as in step 2 of module M00793.
3. dTDP-4-oxo-6-deoxy-D-glucose => dTDP-4-amino-4,6-dideoxy-D-galactose. dTDP-4-amino-4,6-dideoxy-D-galactose + 2-Oxoglutarate <=> dTDP-4-oxo-6-deoxy-D-glucose + L-Glutamate (R04438, EC 2.6.1.59). Catalysed by dTDP-4-amino-4,6-dideoxygalactose transaminase: wecE (STM3925).
4. dTDP-4-amino-4,6-dideoxy-D-galactose => dTDP-4-acetamido-4,6-dideoxy-alpha-D-galactose. Acetyl-CoA + dTDP-4-amino-4,6-dideoxy-D-galactose <=> CoA + dTDP-4-acetamido-4,6-dideoxy-alpha-D-galactose (R10142, EC 2.3.1.210). Catalysed by dTDP-4-amino-4,6-dideoxy-D-galactose acyltransferase: wecD (STM3924).

GDP-L-Fuc biosynthesis, GDP-Man => GDP-L-Fuc (module M01016, complete in this genome):
1. GDP-mannose => GDP-4-dehydro-6-deoxy-D-mannose. GDP-mannose <=> GDP-4-dehydro-6-deoxy-D-mannose + H2O (R00888, EC 4.2.1.47). Catalysed by GDPmannose 4,6-dehydratase: gmd (STM2109).
2. GDP-4-dehydro-6-deoxy-D-mannose => GDP-L-fucose. GDP-L-fucose + NADP+ <=> GDP-4-dehydro-6-deoxy-D-mannose + NADPH + H+ (R05692, EC 1.1.1.271). Catalysed by GDP-L-fucose synthase: wcaG (STM2108).

UDP-ManNAcA biosynthesis, UDP-GlcNAc => UDP-ManNAcA (module M01014, complete in this genome):
1. UDP-N-acetyl-alpha-D-glucosamine <=> UDP-N-acetyl-D-mannosamine (R00420, EC 5.1.3.14). Catalysed by UDP-N-acetylglucosamine 2-epimerase (non-hydrolysing): wecB (STM3920).
2. UDP-N-acetyl-D-mannosamine => UDP-N-acetyl-D-mannosaminouronate. UDP-N-acetyl-D-mannosamine + 2 NAD+ + H2O <=> UDP-N-acetyl-D-mannosaminouronate + 2 NADH + 2 H+ (R03317, EC 1.1.1.336). Catalysed by UDP-N-acetyl-D-mannosaminuronic acid dehydrogenase: wecC (STM3921).

GDP-DDmanHep biosynthesis, sedoheptulose-7P => GDP-DDmanHep (module M01028, partly present):
1. Sedoheptulose 7-phosphate <=> D-glycero-alpha-D-manno-Heptose 7-phosphate (R09769, EC 5.3.1.28). Catalysed by D-sedoheptulose 7-phosphate isomerase: ghmA.
2. D-glycero-alpha-D-manno-Heptose 7-phosphate => D-glycero-alpha-D-manno-Heptose 1,7-bisphosphate. Reaction R09770. No gene is listed for this step.
3. D-glycero-alpha-D-manno-Heptose 1,7-bisphosphate => D-glycero-alpha-D-manno-Heptose 1-phosphate. D-glycero-alpha-D-manno-Heptose 1,7-bisphosphate + H2O <=> D-glycero-alpha-D-manno-Heptose 1-phosphate + Orthophosphate (R09771, EC 3.1.3.83). Catalysed by D-glycero-D-manno-heptose 1,7-bisphosphate phosphatase: yaeD.
4. D-glycero-alpha-D-manno-Heptose 1-phosphate => GDP-D-glycero-alpha-D-manno-heptose. Reaction R09772. No gene is listed for this step.

Further reactions:
* N-Acetyl-D-mannosamine => N-Acetyl-D-mannosamine 6-phosphate. ATP + N-Acetyl-D-mannosamine <=> ADP + N-Acetyl-D-mannosamine 6-phosphate (R02705, EC 2.7.1.60). Catalysed by N-acylmannosamine kinase: nanK (STM3336).
* D-Mannose 1-phosphate <=> GDP-mannose. GTP + D-Mannose 1-phosphate <=> Diphosphate + GDP-mannose (R00885, EC 2.7.7.13). Catalysed by mannose-1-phosphate guanylyltransferase: rfbM (STM2084), manC (STM2105).
* N-Acetylneuraminate => N-Acetyl-D-mannosamine. N-Acetylneuraminate <=> N-Acetyl-D-mannosamine + Pyruvate (R01811, EC 4.1.3.3). Catalysed by N-acetylneuraminate lyase: nanA (STM3339).
* D-Glucose 1-phosphate <=> UDP-glucose. UTP + D-Glucose 1-phosphate <=> Diphosphate + UDP-glucose (R00289, EC 2.7.7.9). Catalysed by UTP--glucose-1-phosphate uridylyltransferase: galU (STM1752), galF (STM2098).
* N-Acetyl-alpha-D-glucosamine 1-phosphate => UDP-N-acetyl-alpha-D-glucosamine. UTP + N-Acetyl-alpha-D-glucosamine 1-phosphate <=> Diphosphate + UDP-N-acetyl-alpha-D-glucosamine (R00416, EC 2.7.7.23). Catalysed by bifunctional UDP-N-acetylglucosamine pyrophosphorylase / glucosamine-1-phosphate N-acetyltransferase: glmU (STM3862).

Compounds on the reference map, across all species:
UDP-glucose; UDP-N-acetyl-alpha-D-glucosamine; GDP-mannose; D-Glucose 1-phosphate; CMP-N-acetylneuraminate; UDP-glucuronate; D-Ribulose 5-phosphate; UDP-N-acetyl-D-galactosamine; N-Acetylneuraminate; D-Mannose 6-phosphate; GDP-L-fucose; CDP-glucose; D-Mannose 1-phosphate; N-Acetyl-D-mannosamine; dTDP-4-dehydro-beta-L-rhamnose; dTDP-glucose; Ferricytochrome b5; Ferrocytochrome b5; D-Arabinose 5-phosphate; UDP-N-acetyl-D-mannosamine; 3-Deoxy-D-manno-octulosonate; CDP-4-dehydro-6-deoxy-D-glucose; GDP-4-dehydro-6-deoxy-D-mannose; CDP-abequose; UDP-L-rhamnose; UDP-L-iduronate; GDP-6-deoxy-D-talose; GDP-6-deoxy-D-mannose; dTDP-6-deoxy-beta-L-talose; dTDP-L-rhamnose; N-Glycoloyl-neuraminate; CDP-3,6-dideoxy-D-glucose; CDP-3,6-dideoxy-D-mannose; CMP-N-glycoloylneuraminate; UDP-4-dehydro-6-deoxy-D-glucose; CMP-3-deoxy-D-manno-octulosonate; N-Acetyl-D-mannosamine 6-phosphate; dTDP-4-amino-4,6-dideoxy-D-glucose; CDP-4-dehydro-3,6-dideoxy-D-glucose; dTDP-4-amino-4,6-dideoxy-D-galactose; 3-Deoxy-D-manno-octulosonate 8-phosphate; N-Acetyl-alpha-D-glucosamine 1-phosphate; UDP-N-acetyl-2-amino-2-deoxy-D-glucuronate; UDP-2-acetamido-4-dehydro-2,6-dideoxyglucose; UDP-2-acetamido-4-amino-2,4,6-trideoxy-alpha-D-glucose; Sedoheptulose 7-phosphate; dTDP-4-acetamido-4,6-dideoxy-D-glucose; UDP-N-acetyl-D-mannosaminouronate; N-Acetylneuraminate 9-phosphate; ADP-D-glycero-beta-D-manno-heptose; ADP-L-glycero-beta-D-manno-heptose; dTDP-D-fucose; D-glycero-beta-D-manno-Heptose 7-phosphate; D-glycero-beta-D-manno-Heptose 1-phosphate; D-glycero-beta-D-manno-Heptose 1,7-bisphosphate; dTDP-4-oxo-6-deoxy-D-glucose; dTDP-3-oxo-6-deoxy-D-glucose; dTDP-3-amino-3,6-dideoxy-D-glucose; UDP-N-acetyl-D-galactosaminuronic acid; UDP-L-Ara4N; UDP-L-Ara4FN; UDP-L-Ara4O; Undecaprenyl phosphate alpha-L-Ara4FN; Undecaprenyl phosphate alpha-L-Ara4N; CDP-4-dehydro-3,6-dideoxy-D-glucose epimer; CDP-ascarylose; UDP-4-keto-rhamnose; UDP-2,3-diacetamido-2,3-dideoxy-alpha-D-glucuronate; UDP-2,3-diacetamido-2,3-dideoxy-alpha-D-mannuronate; UDP-2-acetamido-2,6-dideoxy-beta-L-arabino-hexos-4-ulose; D-glycero-alpha-D-manno-Heptose 7-phosphate; D-glycero-alpha-D-manno-Heptose 1,7-bisphosphate; D-glycero-alpha-D-manno-Heptose 1-phosphate; GDP-D-glycero-alpha-D-manno-heptose; dTDP-3-amino-3,6-dideoxy-alpha-D-galactopyranose; dTDP-3-dehydro-6-deoxy-alpha-D-galactopyranose; UDP-4-amino-4,6-dideoxy-N-acetyl-beta-L-altrosamine; UDP-2,4-bis(acetamido)-2,4,6-trideoxy-beta-L-altropyranose; 2,4-Bis(acetamido)-2,4,6-trideoxy-beta-L-altropyranose; Pseudaminic acid; CMP-pseudaminic acid; dTDP-3-acetamido-3,6-dideoxy-alpha-D-galactopyranose; UDP-N,N'-diacetylbacillosamine; UDP-2-acetamido-3-amino-2,3-dideoxy-alpha-D-glucuronate; UDP-2-acetamido-2-deoxy-alpha-D-ribo-hex-3-uluronate; dTDP-4-acetamido-4,6-dideoxy-alpha-D-galactose; N,N'-Diacetyllegionaminate; CMP-N,N'-diacetyllegionaminate; 2,4-Diacetamido-2,4,6-trideoxy-D-mannopyranose; GDP-4-dehydro-3,6-dideoxy-alpha-D-mannose; GDP-beta-L-colitose; GDP-4-amino-4,6-dideoxy-alpha-D-mannose; GDP-4-acetamido-4,6-dideoxy-alpha-D-mannose; dTDP-alpha-D-fucofuranose; UDP-2-acetamido-2,6-dideoxy-beta-L-talose; UDP-2-acetamido-2,6-dideoxy-beta-L-lyxo-4-hexulose; UDP-N-acetyl-beta-L-fucosamine; 3-Deoxy-D-glycero-D-galacto-non-2-ulopyranosonate; 3-Deoxy-D-glycero-D-galacto-non-2-ulopyranosonate 9-phosphate; CMP-3-deoxy-D-glycero-D-galacto-non-2-ulopyranosonate; UDP-2-acetamido-2-deoxy-alpha-D-galacturonamide; UDP-2,3-dideoxy-2-acetamido-3-acetamidino-alpha-D-mannuronic acid; UDP-2-acetamido-4-(D-alanylamino)-2,4,6-trideoxy-alpha-D-glucopyranose; UDP-2-acetamido-4-(D-alanylamino)-2,4,6-trideoxy-alpha-D-mannopyranose; 2-Acetamido-4-(D-alanylamino)-2,4,6-trideoxy-D-mannopyranose; 5-N-Acetyl-7-N-(D-alanyl)-legionaminic acid; CMP-5-N-acetyl-7-N-(D-alanyl)-legionaminic acid; UDP-2,4-diacetamido-2,4,6-trideoxy-beta-L-idose; UDP-2,4-diacetamido-2,4,6-trideoxy-beta-L-gulose; 2,4-Diacetamido-2,4,6-trideoxy-beta-L-gulose; 5,7-Diacetamido-3,5,7,9-tetradeoxy-L-glycero-D-galacto-non-2-ulosonic acid; CMP-5,7-diacetamido-3,5,7,9-tetradeoxy-L-glycero-D-galacto-non-2-ulosonic acid; dTDP-3-acetamido-3,6-dideoxy-alpha-D-glucose; UDP-2-acetamido-2,6-dideoxy-alpha-D-galactose; UDP-2-acetamido-2,6-dideoxy-alpha-D-glucose; UDP-2,6-dideoxy-2-acetamidino-beta-L-galactose; UDP-4-amino-4,6-dideoxy-N-acetyl-beta-L-idosamine; GDP-N-formyl-alpha-D-perosamine; UDP-2-acetamido-4-amino-2,4,6-trideoxy-D-galactose; UDP-2-acetamido-2-deoxy-L-altruronic acid; UDP-N-acetyl-alpha-D-xylosamine; UDP-yelosamine

Modules complete in this genome:
* CMP-KDO biosynthesis, ribulose-5P => CMP-KDO (M00063)
* ADP-LDmanHep biosynthesis, sedoheptulose-7P => ADP-LDmanHep (M00064)
* Und-P-alpha-L-Ara4N biosynthesis, UDP-Glc => UDP-L-Ara4FN => Und-P-alpha-L-Ara4N (M00761)
* dTDP-L-Rha biosynthesis, Glc-1P => dTDP-L-Rha (M00793)
* GDP-L-Fuc biosynthesis, GDP-Man => GDP-L-Fuc (M01016)
* CDP-Abe biosynthesis, Glc-1P => CDP-Abe (M01030)
* UDP-ManNAcA biosynthesis, UDP-GlcNAc => UDP-ManNAcA (M01014)
* dTDP-D-Fuc4NAc biosynthesis, Glc-1P => dTDP-D-Fuc4NAc (M01025)

Related pathways:
* Pentose phosphate pathway; Fructose and mannose metabolism; Amino sugar and nucleotide sugar metabolism; Lipopolysaccharide biosynthesis
